ATP-driven transport in an organism or community that the file does not name
Subsystem of SRR9275182.asm1 (Gibbons-Lab/2021_microbiome_course_data), a genome-scale metabolic model of an organism or community that the file does not name. It holds 12 reactions and 15 genes.
The model file names no subsystems; reactions are grouped by the subsystem or pathway that their identifiers have in BiGG, VMH, KEGG or MetaCyc, so a group may be only a fragment of its pathway.

1. L-arginine transport via ABC system, EC 3.6.3.21
   L-Arginine [extracellular space] + ATP [cytosol] + H2O [cytosol] => ADP [cytosol] + L-Arginine [cytosol] + H+ [cytosol] + Phosphate [cytosol]
   Genes: k141_36_32 or k141_41_16 or k141_45_24 or k141_80_3 or (k141_41_16 and k141_80_4) or (k141_41_15 and k141_41_16 and k141_80_4)
   Rhea 29879, 29880; MetaNetX MNXR95952

2. L-asparagine transport via ABC system
   L-Asparagine [extracellular space] + ATP [cytosol] + H2O [cytosol] => ADP [cytosol] + L-Asparagine [cytosol] + H+ [cytosol] + Phosphate [cytosol]
   Genes: k141_36_32 or k141_41_16 or k141_45_24 or k141_80_3
   MetaNetX MNXR96065

3. Glycine transport via ABC system
   ATP [cytosol] + Glycine [extracellular space] + H2O [cytosol] => ADP [cytosol] + Glycine [cytosol] + H+ [cytosol] + Phosphate [cytosol]
   Genes: k141_36_32 or k141_41_16 or k141_45_24 or k141_80_3
   MetaNetX MNXR100367

4. L-lysine transport via ABC system, EC 3.6.3.21
   ATP [cytosol] + H2O [cytosol] + L-Lysine [extracellular space] => ADP [cytosol] + H+ [cytosol] + L-Lysine [cytosol] + Phosphate [cytosol]
   Genes: k141_36_32 or k141_36_35 or k141_41_16 or k141_45_24 or k141_80_3
   Rhea 29887, 29888; MetaNetX MNXR101265

5. NAabc
   ATP [cytosol] + H2O [cytosol] + Sodium [extracellular space] => ADP [cytosol] + H+ [cytosol] + Sodium [cytosol] + Phosphate [cytosol]
   Genes: k141_42_54 or k141_52_55

6. NO3abc
   ATP [cytosol] + H2O [cytosol] + Nitrate [extracellular space] => ADP [cytosol] + H+ [cytosol] + Nitrate [cytosol] + Phosphate [cytosol]
   Genes: k141_36_59

7. PHEabc
   ATP [cytosol] + H2O [cytosol] + L-Phenylalanine [extracellular space] => ADP [cytosol] + H+ [cytosol] + L-Phenylalanine [cytosol] + Phosphate [cytosol]
   Genes: k141_36_32 or k141_41_16 or k141_45_24 or k141_80_3

8. Raffinose transport via ABC system (import)
   ATP [cytosol] + H2O [cytosol] + Raffinose [extracellular space] => ADP [cytosol] + H+ [cytosol] + Phosphate [cytosol] + Raffinose [cytosol]
   Genes: k141_26_10
   MetaNetX MNXR103417

9. L-serine transport via ABC system
   ATP [cytosol] + H2O [cytosol] + L-Serine [extracellular space] => ADP [cytosol] + H+ [cytosol] + Phosphate [cytosol] + L-Serine [cytosol]
   Genes: k141_36_32 or k141_41_16 or k141_45_24 or k141_80_3
   MetaNetX MNXR104351

10. L-threonine transport via ABC system
   ATP [cytosol] + H2O [cytosol] + L-Threonine [extracellular space] => ADP [cytosol] + H+ [cytosol] + Phosphate [cytosol] + L-Threonine [cytosol]
   Genes: k141_36_32 or k141_41_16 or k141_45_24 or k141_80_3 or (k141_26_93 and k141_26_94 and k141_26_95 and k141_26_96)
   MetaNetX MNXR104849

11. TRPabc
   ATP [cytosol] + H2O [cytosol] + L-Tryptophan [extracellular space] => ADP [cytosol] + H+ [cytosol] + Phosphate [cytosol] + L-Tryptophan [cytosol]
   Genes: k141_36_32 or k141_41_16 or k141_45_24 or k141_80_3

12. TYRabc
   ATP [cytosol] + H2O [cytosol] + L-Tyrosine [extracellular space] => ADP [cytosol] + H+ [cytosol] + Phosphate [cytosol] + L-Tyrosine [cytosol]
   Genes: k141_36_32 or k141_41_16 or k141_45_24 or k141_80_3